A KEGG organism pathway
Organism: Janthinobacterium tructae (Prokaryotes > Bacteria > Betaproteobacteria > Janthinobacterium)
The steps and any description are KEGG's general ones. This genome's genes are matched to them by orthology.

Reaction sequence 1
1. Pyruvate => (S)-2-Acetolactate. (S)-2-Acetolactate + CO2 <=> 2 Pyruvate (R00226, EC 2.2.1.6). Catalysed by acetolactate synthase I/II/III large subunit: FJQ89_10645, ilvB (FJQ89_21250), FJQ89_22615; acetolactate synthase I/III small subunit: ilvN (FJQ89_10640).
2. (S)-2-Acetolactate <=> 3-Hydroxy-3-methyl-2-oxobutanoic acid (R05071, EC 1.1.1.86). Catalysed by ketol-acid reductoisomerase: ilvC (FJQ89_10635).
3. 3-Hydroxy-3-methyl-2-oxobutanoic acid => (R)-2,3-Dihydroxy-3-methylbutanoate. (R)-2,3-Dihydroxy-3-methylbutanoate + NADP+ <=> 3-Hydroxy-3-methyl-2-oxobutanoic acid + NADPH + H+ (R04440, EC 1.1.1.86). Catalysed by ketol-acid reductoisomerase: ilvC.
Alternative to steps 2-3: (S)-2-Acetolactate => (R)-2,3-Dihydroxy-3-methylbutanoate. (R)-2,3-Dihydroxy-3-methylbutanoate + NADP+ <=> (S)-2-Acetolactate + NADPH + H+ (R04439, EC 1.1.1.86). Catalysed by ketol-acid reductoisomerase: ilvC.
4. (R)-2,3-Dihydroxy-3-methylbutanoate => 3-Methyl-2-oxobutanoic acid. (R)-2,3-Dihydroxy-3-methylbutanoate <=> 3-Methyl-2-oxobutanoic acid + H2O (R04441, EC 4.2.1.9). Catalysed by dihydroxy-acid dehydratase: ilvD (FJQ89_13295).
5. 3-Methyl-2-oxobutanoic acid <=> L-Valine. L-Valine + 2-Oxoglutarate <=> 3-Methyl-2-oxobutanoic acid + L-Glutamate (R01214, EC 2.6.1.42). Catalysed by branched-chain amino acid aminotransferase: FJQ89_01180.
6. New starting compound: 2-Oxobutanoate => (S)-2-Aceto-2-hydroxybutanoate. Pyruvate + 2-Oxobutanoate <=> (S)-2-Aceto-2-hydroxybutanoate + CO2 (R08648, EC 2.2.1.6). Catalysed by acetolactate synthase I/II/III large subunit: FJQ89_10645, ilvB, FJQ89_22615; acetolactate synthase I/III small subunit: ilvN.
7. (S)-2-Aceto-2-hydroxybutanoate <=> (R)-3-Hydroxy-3-methyl-2-oxopentanoate (R05069, EC 1.1.1.86). Catalysed by ketol-acid reductoisomerase: ilvC.
8. (R)-3-Hydroxy-3-methyl-2-oxopentanoate => (R)-2,3-Dihydroxy-3-methylpentanoate. (R)-2,3-Dihydroxy-3-methylpentanoate + NADP+ <=> (R)-3-Hydroxy-3-methyl-2-oxopentanoate + NADPH + H+ (R05068, EC 1.1.1.86). Catalysed by ketol-acid reductoisomerase: ilvC.
9. (R)-2,3-Dihydroxy-3-methylpentanoate => (S)-3-Methyl-2-oxopentanoic acid. (R)-2,3-Dihydroxy-3-methylpentanoate <=> (S)-3-Methyl-2-oxopentanoic acid + H2O (R05070, EC 4.2.1.9). Catalysed by dihydroxy-acid dehydratase: ilvD.
10. (S)-3-Methyl-2-oxopentanoic acid <=> L-Isoleucine. L-Isoleucine + 2-Oxoglutarate <=> (S)-3-Methyl-2-oxopentanoic acid + L-Glutamate (R02199, EC 2.6.1.42). Catalysed by branched-chain amino acid aminotransferase: FJQ89_01180.

Reaction sequence 2
1. L-Aspartate => 4-Phospho-L-aspartate. ATP + L-Aspartate <=> ADP + 4-Phospho-L-aspartate (R00480, EC 2.7.2.4). Catalysed by aspartate kinase: FJQ89_00185.
2. 4-Phospho-L-aspartate => L-Aspartate 4-semialdehyde. L-Aspartate 4-semialdehyde + Orthophosphate + NADP+ <=> 4-Phospho-L-aspartate + NADPH + H+ (R02291, EC 1.2.1.11). Catalysed by aspartate-semialdehyde dehydrogenase: asd (FJQ89_11740).
3. L-Aspartate 4-semialdehyde => (2S,4S)-4-Hydroxy-2,3,4,5-tetrahydrodipicolinate. L-Aspartate 4-semialdehyde + Pyruvate <=> (2S,4S)-4-Hydroxy-2,3,4,5-tetrahydrodipicolinate + H2O (R10147, EC 4.3.3.7). Catalysed by 4-hydroxy-tetrahydrodipicolinate synthase: FJQ89_12085, dapA (FJQ89_14905), FJQ89_26940.
4. (2S,4S)-4-Hydroxy-2,3,4,5-tetrahydrodipicolinate => 2,3,4,5-Tetrahydrodipicolinate. 2,3,4,5-Tetrahydrodipicolinate + NAD+ + H2O <=> (2S,4S)-4-Hydroxy-2,3,4,5-tetrahydrodipicolinate + NADH + H+ (R04198, EC 1.17.1.8). Catalysed by 4-hydroxy-tetrahydrodipicolinate reductase: dapB (FJQ89_16335). Alternatively: 2,3,4,5-Tetrahydrodipicolinate + NADP+ + H2O <=> (2S,4S)-4-Hydroxy-2,3,4,5-tetrahydrodipicolinate + NADPH + H+ (R04199, EC 1.17.1.8). Catalysed by 4-hydroxy-tetrahydrodipicolinate reductase: dapB.
5. 2,3,4,5-Tetrahydrodipicolinate => N-Succinyl-2-L-amino-6-oxoheptanedioate. Succinyl-CoA + 2,3,4,5-Tetrahydrodipicolinate + H2O <=> CoA + N-Succinyl-2-L-amino-6-oxoheptanedioate (R04365, EC 2.3.1.117). Catalysed by 2,3,4,5-tetrahydropyridine-2,6-dicarboxylate N-succinyltransferase: dapD (FJQ89_10160).
6. N-Succinyl-2-L-amino-6-oxoheptanedioate => N-Succinyl-LL-2,6-diaminoheptanedioate. N-Succinyl-LL-2,6-diaminoheptanedioate + 2-Oxoglutarate <=> N-Succinyl-2-L-amino-6-oxoheptanedioate + L-Glutamate (R04475, EC 2.6.1.17). Catalysed by N-succinyldiaminopimelate aminotransferase: FJQ89_10155.
7. N-Succinyl-LL-2,6-diaminoheptanedioate => LL-2,6-Diaminoheptanedioate. N-Succinyl-LL-2,6-diaminoheptanedioate + H2O <=> Succinate + LL-2,6-Diaminoheptanedioate (R02734, EC 3.5.1.18). Catalysed by succinyl-diaminopimelate desuccinylase: dapE (FJQ89_10175), FJQ89_23110.
8. LL-2,6-Diaminoheptanedioate <=> meso-2,6-Diaminoheptanedioate (R02735, EC 5.1.1.7). Catalysed by diaminopimelate epimerase: dapF (FJQ89_19795).
9. meso-2,6-Diaminoheptanedioate => L-Lysine. meso-2,6-Diaminoheptanedioate <=> L-Lysine + CO2 (R00451, EC 4.1.1.20). Catalysed by diaminopimelate decarboxylase: lysA (FJQ89_27595).

Reaction sequence 3
1. 5-Phospho-alpha-D-ribose 1-diphosphate => 1-(5-Phospho-D-ribosyl)-ATP. 1-(5-Phospho-D-ribosyl)-ATP + Diphosphate <=> ATP + 5-Phospho-alpha-D-ribose 1-diphosphate (R01071, EC 2.4.2.17). Catalysed by ATP phosphoribosyltransferase: FJQ89_17665; ATP phosphoribosyltransferase regulatory subunit: FJQ89_11000.
2. 1-(5-Phospho-D-ribosyl)-ATP => Phosphoribosyl-AMP. 1-(5-Phospho-D-ribosyl)-ATP + H2O <=> Phosphoribosyl-AMP + Diphosphate (R04035, EC 3.6.1.31). Catalysed by phosphoribosyl-ATP pyrophosphohydrolase: FJQ89_17620.
3. Phosphoribosyl-AMP => 5-(5-Phospho-D-ribosylaminoformimino)-1-(5-phosphoribosyl)-imidazole-4-carboxamide. Phosphoribosyl-AMP + H2O <=> 5-(5-Phospho-D-ribosylaminoformimino)-1-(5-phosphoribosyl)-imidazole-4-carboxamide (R04037, EC 3.5.4.19). Catalysed by phosphoribosyl-AMP cyclohydrolase: hisI (FJQ89_17625).
4. 5-(5-Phospho-D-ribosylaminoformimino)-1-(5-phosphoribosyl)-imidazole-4-carboxamide <=> N-(5'-Phospho-D-1'-ribulosylformimino)-5-amino-1-(5''-phospho-D-ribosyl)-4-imidazolecarboxamide (R04640, EC 5.3.1.16). Catalysed by phosphoribosylformimino-5-aminoimidazole carboxamide ribotide isomerase: hisA (FJQ89_17635).
5. N-(5'-Phospho-D-1'-ribulosylformimino)-5-amino-1-(5''-phospho-D-ribosyl)-4-imidazolecarboxamide => D-erythro-1-(Imidazol-4-yl)glycerol 3-phosphate. N-(5'-Phospho-D-1'-ribulosylformimino)-5-amino-1-(5''-phospho-D-ribosyl)-4-imidazolecarboxamide + L-Glutamine <=> D-erythro-1-(Imidazol-4-yl)glycerol 3-phosphate + 1-(5'-Phosphoribosyl)-5-amino-4-imidazolecarboxamide + L-Glutamate (R04558, EC 4.3.2.10). Catalysed by imidazole glycerol-phosphate synthase subunit HisF: hisF (FJQ89_17630); imidazole glycerol-phosphate synthase subunit HisH: hisH (FJQ89_17640).
6. D-erythro-1-(Imidazol-4-yl)glycerol 3-phosphate => 3-(Imidazol-4-yl)-2-oxopropyl phosphate. D-erythro-1-(Imidazol-4-yl)glycerol 3-phosphate <=> 3-(Imidazol-4-yl)-2-oxopropyl phosphate + H2O (R03457, EC 4.2.1.19). Catalysed by imidazoleglycerol-phosphate dehydratase: hisB (FJQ89_17645).
7. 3-(Imidazol-4-yl)-2-oxopropyl phosphate => L-Histidinol phosphate. L-Histidinol phosphate + 2-Oxoglutarate <=> 3-(Imidazol-4-yl)-2-oxopropyl phosphate + L-Glutamate (R03243, EC 2.6.1.9). Catalysed by histidinol-phosphate aminotransferase: FJQ89_17650, FJQ89_24635, FJQ89_27125.
8. L-Histidinol phosphate => L-Histidinol. L-Histidinol phosphate + H2O <=> L-Histidinol + Orthophosphate (R03013, EC 3.1.3.15). Catalysed by histidinol-phosphatase: FJQ89_15825.
9. L-Histidinol => L-Histidinal. L-Histidinol + NAD+ <=> L-Histidinal + NADH + H+ (R03012, EC 1.1.1.23). Catalysed by histidinol dehydrogenase: hisD (FJQ89_17660).
10. L-Histidinal => L-Histidine. L-Histidinal + H2O + NAD+ <=> L-Histidine + NADH + H+ (R01163, EC 1.1.1.23). Catalysed by histidinol dehydrogenase: hisD.

Reaction sequence 4
1. Phosphoenolpyruvate + D-Erythrose 4-phosphate => 2-Dehydro-3-deoxy-D-arabino-heptonate 7-phosphate. Phosphoenolpyruvate + D-Erythrose 4-phosphate + H2O <=> 2-Dehydro-3-deoxy-D-arabino-heptonate 7-phosphate + Orthophosphate (R01826, EC 2.5.1.54). Catalysed by 3-deoxy-7-phosphoheptulonate synthase: FJQ89_14005, aroG (FJQ89_23540).
2. 2-Dehydro-3-deoxy-D-arabino-heptonate 7-phosphate => 3-Dehydroquinate. 2-Dehydro-3-deoxy-D-arabino-heptonate 7-phosphate <=> 3-Dehydroquinate + Orthophosphate (R03083, EC 4.2.3.4). Catalysed by shikimate kinase / 3-dehydroquinate synthase: aroB (FJQ89_20450).
3. 3-Dehydroquinate => 3-Dehydroshikimate. 3-Dehydroquinate <=> 3-Dehydroshikimate + H2O (R03084, EC 4.2.1.10). Catalysed by 3-dehydroquinate dehydratase II: aroQ (FJQ89_14660).
4. 3-Dehydroshikimate => Shikimate. Shikimate + NADP+ <=> 3-Dehydroshikimate + NADPH + H+ (R02413, EC 1.1.1.25). Catalysed by shikimate dehydrogenase: aroE (FJQ89_14620).
5. Shikimate => Shikimate 3-phosphate. ATP + Shikimate <=> ADP + Shikimate 3-phosphate (R02412, EC 2.7.1.71). Catalysed by shikimate kinase / 3-dehydroquinate synthase: aroB.
6. Shikimate 3-phosphate => 5-O-(1-Carboxyvinyl)-3-phosphoshikimate. Phosphoenolpyruvate + Shikimate 3-phosphate <=> Orthophosphate + 5-O-(1-Carboxyvinyl)-3-phosphoshikimate (R03460, EC 2.5.1.19). Catalysed by 3-phosphoshikimate 1-carboxyvinyltransferase: aroA (FJQ89_24645).
7. 5-O-(1-Carboxyvinyl)-3-phosphoshikimate => Chorismate. 5-O-(1-Carboxyvinyl)-3-phosphoshikimate <=> Chorismate + Orthophosphate (R01714, EC 4.2.3.5). Catalysed by chorismate synthase: aroC (FJQ89_07490).

Reaction sequence 5
1. Chorismate => Anthranilate. Chorismate + Ammonia <=> Anthranilate + Pyruvate + H2O (R00985, EC 4.1.3.27). Catalysed by anthranilate synthase component I: FJQ89_21470; anthranilate synthase component II: FJQ89_21465. Alternatively: Chorismate + L-Glutamine <=> Anthranilate + Pyruvate + L-Glutamate (R00986, EC 4.1.3.27). Catalysed by anthranilate synthase component I: FJQ89_21470; anthranilate synthase component II: FJQ89_21465.
2. Anthranilate => N-(5-Phospho-D-ribosyl)anthranilate. N-(5-Phospho-D-ribosyl)anthranilate + Diphosphate <=> Anthranilate + 5-Phospho-alpha-D-ribose 1-diphosphate (R01073, EC 2.4.2.18). Catalysed by anthranilate phosphoribosyltransferase: trpD (FJQ89_21460).
3. N-(5-Phospho-D-ribosyl)anthranilate <=> 1-(2-Carboxyphenylamino)-1-deoxy-D-ribulose 5-phosphate (R03509, EC 5.3.1.24). Catalysed by phosphoribosylanthranilate isomerase: FJQ89_00280, FJQ89_11725.
4. 1-(2-Carboxyphenylamino)-1-deoxy-D-ribulose 5-phosphate => Indoleglycerol phosphate. 1-(2-Carboxyphenylamino)-1-deoxy-D-ribulose 5-phosphate <=> Indoleglycerol phosphate + CO2 + H2O (R03508, EC 4.1.1.48). Catalysed by indole-3-glycerol phosphate synthase: trpC (FJQ89_21455).
5. Indoleglycerol phosphate => L-Tryptophan. L-Serine + Indoleglycerol phosphate <=> L-Tryptophan + D-Glyceraldehyde 3-phosphate + H2O (R02722, EC 4.2.1.20). Catalysed by tryptophan synthase alpha chain: FJQ89_11715; tryptophan synthase beta chain: trpB (FJQ89_11720).

Reaction sequence 6
1. Glycerone phosphate <=> D-Glyceraldehyde 3-phosphate. D-Glyceraldehyde 3-phosphate <=> Glycerone phosphate (R01015, EC 5.3.1.1). Catalysed by triosephosphate isomerase (TIM): FJQ89_10545.
2. D-Glyceraldehyde 3-phosphate <=> 3-Phospho-D-glyceroyl phosphate. D-Glyceraldehyde 3-phosphate + Orthophosphate + NAD+ <=> 3-Phospho-D-glyceroyl phosphate + NADH + H+ (R01061, EC 1.2.1.12). Catalysed by glyceraldehyde 3-phosphate dehydrogenase (phosphorylating): gap (FJQ89_06105), gap (FJQ89_23500).
3. 3-Phospho-D-glyceroyl phosphate <=> 3-Phospho-D-glycerate. ATP + 3-Phospho-D-glycerate <=> ADP + 3-Phospho-D-glyceroyl phosphate (R01512, EC 2.7.2.3). Catalysed by phosphoglycerate kinase: FJQ89_15670.
4. 3-Phospho-D-glycerate <=> 2-Phospho-D-glycerate. 2-Phospho-D-glycerate <=> 3-Phospho-D-glycerate (R01518, EC 5.4.2.11). Catalysed by 2,3-bisphosphoglycerate-dependent phosphoglycerate mutase: gpmA (FJQ89_19655); 2,3-bisphosphoglycerate-dependent phosphoglycerate mutase: FJQ89_22050.
5. 2-Phospho-D-glycerate <=> Phosphoenolpyruvate. 2-Phospho-D-glycerate <=> Phosphoenolpyruvate + H2O (R00658, EC 4.2.1.11). Catalysed by enolase 1/2/3: FJQ89_12150.
6. Phosphoenolpyruvate => Pyruvate. ATP + Pyruvate <=> ADP + Phosphoenolpyruvate (R00200, EC 2.7.1.40). Catalysed by pyruvate kinase: pyk (FJQ89_06100), pyk (FJQ89_15665).

Reaction sequence 7
1. L-Aspartate => 4-Phospho-L-aspartate. Reaction R00480 (FJQ89_00185), as in step 1 of reaction sequence 2.
2. 4-Phospho-L-aspartate => L-Aspartate 4-semialdehyde. Reaction R02291 (asd), as in step 2 of reaction sequence 2.
3. L-Aspartate 4-semialdehyde => L-Homoserine. L-Homoserine + NAD+ <=> L-Aspartate 4-semialdehyde + NADH + H+ (R01773, EC 1.1.1.3). Catalysed by homoserine dehydrogenase: FJQ89_11520. Alternatively: L-Homoserine + NADP+ <=> L-Aspartate 4-semialdehyde + NADPH + H+ (R01775, EC 1.1.1.3). Catalysed by homoserine dehydrogenase: FJQ89_11520.
4. L-Homoserine => O-Phospho-L-homoserine. ATP + L-Homoserine <=> ADP + O-Phospho-L-homoserine (R01771, EC 2.7.1.39). Catalysed by homoserine kinase type II: FJQ89_22195.
5. O-Phospho-L-homoserine => L-Threonine. O-Phospho-L-homoserine + H2O <=> L-Threonine + Orthophosphate (R01466, EC 4.2.3.1). Catalysed by threonine synthase: FJQ89_03870.

Reaction sequence 8
1. D-Fructose 6-phosphate + D-Glyceraldehyde 3-phosphate <=> D-Erythrose 4-phosphate + D-Xylulose 5-phosphate (R01067, EC 2.2.1.1). Catalysed by transketolase: tkt (FJQ89_23495).
2. D-Erythrose 4-phosphate + D-Fructose 6-phosphate <=> Sedoheptulose 7-phosphate + D-Glyceraldehyde 3-phosphate. Sedoheptulose 7-phosphate + D-Glyceraldehyde 3-phosphate <=> D-Erythrose 4-phosphate + D-Fructose 6-phosphate (R08575, EC 2.2.1.2). Catalysed by transaldolase: tal (FJQ89_05355), tal (FJQ89_12415).
3. Sedoheptulose 7-phosphate + D-Glyceraldehyde 3-phosphate <=> D-Ribose 5-phosphate + D-Xylulose 5-phosphate (R01641, EC 2.2.1.1). Catalysed by transketolase: tkt.
4. D-Xylulose 5-phosphate <=> D-Ribulose 5-phosphate. D-Ribulose 5-phosphate <=> D-Xylulose 5-phosphate (R01529, EC 5.1.3.1). Catalysed by ribulose-phosphate 3-epimerase: FJQ89_21480.
5. D-Ribulose 5-phosphate <=> D-Ribose 5-phosphate. D-Ribose 5-phosphate <=> D-Ribulose 5-phosphate (R01056, EC 5.3.1.6). Catalysed by ribose 5-phosphate isomerase A: rpiA (FJQ89_12355).

Reaction sequence 9
1. 3-Phospho-D-glycerate <=> 3-Phosphonooxypyruvate. 3-Phospho-D-glycerate + NAD+ <=> 3-Phosphonooxypyruvate + NADH + H+ (R01513, EC 1.1.1.95). Catalysed by D-3-phosphoglycerate dehydrogenase / 2-oxoglutarate reductase: FJQ89_17350.
2. 3-Phosphonooxypyruvate <=> O-Phospho-L-serine. O-Phospho-L-serine + 2-Oxoglutarate <=> 3-Phosphonooxypyruvate + L-Glutamate (R04173, EC 2.6.1.52). Catalysed by phosphoserine aminotransferase: serC (FJQ89_24625).
3. O-Phospho-L-serine => L-Serine. O-Phospho-L-serine + H2O <=> L-Serine + Orthophosphate (R00582, EC 3.1.3.3). Catalysed by phosphoserine phosphatase: serB (FJQ89_08110).

Reaction sequence 10
1. Chorismate <=> Prephenate (R01715, EC 5.4.99.5). Catalysed by chorismate mutase / prephenate dehydratase: pheA (FJQ89_24630).
2. Prephenate => Phenylpyruvate. Prephenate <=> Phenylpyruvate + H2O + CO2 (R01373, EC 4.2.1.51). Catalysed by chorismate mutase / prephenate dehydratase: pheA.
3. Phenylpyruvate => L-Phenylalanine. L-Phenylalanine + 2-Oxoglutarate <=> Phenylpyruvate + L-Glutamate (R00694, EC 2.6.1.57, 2.6.1.9). Catalysed by histidinol-phosphate aminotransferase: FJQ89_17650, FJQ89_24635, FJQ89_27125; aromatic-amino-acid transaminase: FJQ89_10935.

Reaction sequence 11
1. Chorismate => Prephenate. Reaction R01715 (pheA), as in step 1 of reaction sequence 10.
2. Prephenate => 3-(4-Hydroxyphenyl)pyruvate. Prephenate + NAD+ <=> 3-(4-Hydroxyphenyl)pyruvate + CO2 + NADH + H+ (R01728, EC 1.3.1.12). Catalysed by prephenate dehydrogenase: FJQ89_24640.
3. 3-(4-Hydroxyphenyl)pyruvate => L-Tyrosine. L-Tyrosine + 2-Oxoglutarate <=> 3-(4-Hydroxyphenyl)pyruvate + L-Glutamate (R00734, EC 2.6.1.57, 2.6.1.9). Catalysed by histidinol-phosphate aminotransferase: FJQ89_17650, FJQ89_24635, FJQ89_27125; aromatic-amino-acid transaminase: FJQ89_10935.

Reaction sequence 12
1. Oxaloacetate + Acetyl-CoA => Citrate. Citrate + CoA <=> Acetyl-CoA + H2O + Oxaloacetate (R00351, EC 2.3.3.1, 2.3.3.5). Catalysed by citrate synthase: FJQ89_04655, gltA (FJQ89_11190); 2-methylcitrate synthase: prpC (FJQ89_08580).
2. Citrate => Isocitrate. Citrate <=> cis-Aconitate + H2O (R01325, EC 4.2.1.3). Catalysed by aconitate hydratase A / 2-methylisocitrate dehydratase: acnA (FJQ89_11240). Then: Isocitrate <=> cis-Aconitate + H2O (R01900, EC 4.2.1.3). Catalysed by aconitate hydratase A / 2-methylisocitrate dehydratase: acnA. Alternatively: Citrate <=> Isocitrate (R01324, EC 4.2.1.3). Catalysed by aconitate hydratase A / 2-methylisocitrate dehydratase: acnA.
3. Isocitrate => 2-Oxoglutarate. Isocitrate + NADP+ <=> Oxalosuccinate + NADPH + H+ (R01899, EC 1.1.1.42). Catalysed by isocitrate dehydrogenase: FJQ89_06445, FJQ89_25285. Then: Oxalosuccinate <=> 2-Oxoglutarate + CO2 (R00268, EC 1.1.1.42). Catalysed by isocitrate dehydrogenase: FJQ89_06445, FJQ89_25285. Alternatively: Isocitrate + NADP+ <=> 2-Oxoglutarate + CO2 + NADPH + H+ (R00267, EC 1.1.1.42). Catalysed by isocitrate dehydrogenase: FJQ89_06445, FJQ89_25285.

Reaction sequence 13
1. L-Glutamate => L-Glutamyl 5-phosphate. ATP + L-Glutamate <=> ADP + L-Glutamyl 5-phosphate (R00239, EC 2.7.2.11). Catalysed by glutamate 5-kinase: FJQ89_23300.
2. L-Glutamyl 5-phosphate => L-Glutamate 5-semialdehyde. L-Glutamate 5-semialdehyde + Orthophosphate + NADP+ <=> L-Glutamyl 5-phosphate + NADPH + H+ (R03313, EC 1.2.1.41). Catalysed by glutamate-5-semialdehyde dehydrogenase: FJQ89_16285.
3. L-Glutamate 5-semialdehyde => (S)-1-Pyrroline-5-carboxylate. L-Glutamate 5-semialdehyde <=> (S)-1-Pyrroline-5-carboxylate + H2O (R03314). Non-enzymatic.
4. (S)-1-Pyrroline-5-carboxylate => L-Proline. L-Proline + NADP+ <=> (S)-1-Pyrroline-5-carboxylate + NADPH + H+ (R01251, EC 1.5.1.2). Catalysed by pyrroline-5-carboxylate reductase: FJQ89_22315.

Reaction sequence 14
1. Carbamoyl phosphate + L-Ornithine => L-Citrulline. Carbamoyl phosphate + L-Ornithine <=> Orthophosphate + L-Citrulline (R01398, EC 2.1.3.3). Catalysed by ornithine carbamoyltransferase: argF (FJQ89_25545).
2. L-Citrulline + L-Aspartate => N-(L-Arginino)succinate. ATP + L-Citrulline + L-Aspartate <=> AMP + Diphosphate + N-(L-Arginino)succinate (R01954, EC 6.3.4.5). Catalysed by argininosuccinate synthase: FJQ89_25540.
3. N-(L-Arginino)succinate => L-Arginine + Fumarate. N-(L-Arginino)succinate <=> Fumarate + L-Arginine (R01086, EC 4.3.2.1). Catalysed by argininosuccinate lyase: argH (FJQ89_15090).

Reaction sequence 15
1. L-Serine => O-Acetyl-L-serine. L-Serine + Acetyl-CoA <=> O-Acetyl-L-serine + CoA (R00586, EC 2.3.1.30). Catalysed by serine O-acetyltransferase: cysE (FJQ89_00115), FJQ89_00640, FJQ89_20970.
2. O-Acetyl-L-serine + Hydrogen sulfide => L-Cysteine. O-Acetyl-L-serine + Hydrogen sulfide <=> L-Cysteine + Acetate (R00897, EC 2.5.1.47). Catalysed by cysteine synthase: cysK (FJQ89_15590).

Reaction sequence 16
1. L-Serine + L-Homocysteine => L-Cystathionine. L-Serine + L-Homocysteine <=> L-Cystathionine + H2O (R01290, EC 4.2.1.22). Catalysed by cystathionine beta-synthase: FJQ89_08475.
2. L-Cystathionine => L-Cysteine. L-Cystathionine + H2O <=> L-Cysteine + Ammonia + 2-Oxobutanoate (R01001, EC 4.4.1.1). Catalysed by cystathionine gamma-lyase: FJQ89_08480.

Reaction sequence 17 (genes listed for only part of it)
1. L-Aspartate => 4-Phospho-L-aspartate. Reaction R00480 (FJQ89_00185), as in step 1 of reaction sequence 2.
2. 4-Phospho-L-aspartate => L-Aspartate 4-semialdehyde. Reaction R02291 (asd), as in step 2 of reaction sequence 2.
3. L-Aspartate 4-semialdehyde => L-Homoserine. Reaction R01773 (FJQ89_11520), as in step 3 of reaction sequence 7. Alternatively: Reaction R01775 (FJQ89_11520), as in step 3 of reaction sequence 7.
4. L-Homoserine => O-Succinyl-L-homoserine. Succinyl-CoA + L-Homoserine <=> CoA + O-Succinyl-L-homoserine (R01777, EC 2.3.1.46). Catalysed by homoserine O-acetyltransferase/O-succinyltransferase: FJQ89_21695.
5. O-Succinyl-L-homoserine => L-Cystathionine. Reaction R03260. No gene is listed for this step.
6. From the product of step 3: L-Homoserine => O-Phospho-L-homoserine. Reaction R01771 (FJQ89_22195), as in step 4 of reaction sequence 7.
7. O-Phospho-L-homoserine => L-Cystathionine. Reaction R13363. No gene is listed for this step.
8. L-Cystathionine => L-Homocysteine. L-Cystathionine + H2O <=> L-Homocysteine + Ammonia + Pyruvate (R01286, EC 4.4.1.13). Catalysed by cysteine-S-conjugate beta-lyase: FJQ89_08145.
9. L-Homocysteine => L-Methionine. 5-Methyltetrahydrofolate + L-Homocysteine <=> Tetrahydrofolate + L-Methionine (R00946, EC 2.1.1.13). Catalysed by 5-methyltetrahydrofolate--homocysteine methyltransferase: metH (FJQ89_21895). Alternatively: 5-Methyltetrahydropteroyltri-L-glutamate + L-Homocysteine <=> Tetrahydropteroyltri-L-glutamate + L-Methionine (R04405, EC 2.1.1.14). Catalysed by 5-methyltetrahydropteroyltriglutamate--homocysteine methyltransferase: metE (FJQ89_08425), FJQ89_18520, metE (FJQ89_19160).

Reaction sequence 18 (genes listed for only part of it)
1. L-Glutamate => N-Acetyl-L-glutamate. Acetyl-CoA + L-Glutamate <=> CoA + N-Acetyl-L-glutamate (R00259, EC 2.3.1.1). Catalysed by glutamate N-acetyltransferase / amino-acid N-acetyltransferase: argJ (FJQ89_22740); amino-acid N-acetyltransferase: FJQ89_12335.
2. N-Acetyl-L-glutamate => N-Acetyl-L-glutamate 5-phosphate. ATP + N-Acetyl-L-glutamate <=> ADP + N-Acetyl-L-glutamate 5-phosphate (R02649, EC 2.7.2.8). Catalysed by acetylglutamate kinase: argB (FJQ89_18915).
3. N-Acetyl-L-glutamate 5-phosphate => N-Acetyl-L-glutamate 5-semialdehyde. N-Acetyl-L-glutamate 5-semialdehyde + Orthophosphate + NADP+ <=> N-Acetyl-L-glutamate 5-phosphate + NADPH + H+ (R03443, EC 1.2.1.38). Catalysed by N-acetyl-gamma-glutamyl-phosphate reductase: FJQ89_22010.
4. N-Acetyl-L-glutamate 5-semialdehyde => N-Acetylornithine. Reaction R02283. No gene is listed for this step.
5. N-Acetylornithine => L-Ornithine. N-Acetylornithine + L-Glutamate <=> L-Ornithine + N-Acetyl-L-glutamate (R02282, EC 2.3.1.35). Catalysed by glutamate N-acetyltransferase / amino-acid N-acetyltransferase: argJ.

Reaction sequence 19 (genes listed for only part of it)
1. Pyruvate => (R)-2-Methylmalate. Reaction R07399. No gene is listed for this step.
2. (R)-2-Methylmalate => 2-Methylmaleate. (R)-2-Methylmalate <=> 2-Methylmaleate + H2O (R03896, EC 4.2.1.35). Catalysed by 3-isopropylmalate/(R)-2-methylmalate dehydratase large subunit: leuC (FJQ89_11760); 3-isopropylmalate/(R)-2-methylmalate dehydratase small subunit: leuD (FJQ89_11750).
3. 2-Methylmaleate => D-erythro-3-Methylmalate. 2-Methylmaleate + H2O <=> D-erythro-3-Methylmalate (R03898, EC 4.2.1.35). Catalysed by 3-isopropylmalate/(R)-2-methylmalate dehydratase large subunit: leuC; 3-isopropylmalate/(R)-2-methylmalate dehydratase small subunit: leuD.
4. D-erythro-3-Methylmalate => 2-Oxobutanoate. 2-Oxobutanoate + CO2 + NADH + H+ <=> D-erythro-3-Methylmalate + NAD+ (R00994, EC 1.1.1.85). Catalysed by 3-isopropylmalate dehydrogenase: leuB (FJQ89_11745).

Reaction sequence 20 (genes listed for only part of it)
1. D-Ribulose 5-phosphate + Formaldehyde <=> D-arabino-Hex-3-ulose 6-phosphate. Reaction R05338. No gene is listed for this step.
2. D-arabino-Hex-3-ulose 6-phosphate <=> D-Fructose 6-phosphate. Reaction R05339. No gene is listed for this step.
3. D-Fructose 6-phosphate <=> D-Fructose 1,6-bisphosphate. ATP + D-Fructose 6-phosphate <=> ADP + D-Fructose 1,6-bisphosphate (R00756, EC 2.7.1.11). Catalysed by ATP-dependent phosphofructokinase / diphosphate-dependent phosphofructokinase: FJQ89_15790.
4. D-Fructose 1,6-bisphosphate <=> D-Glyceraldehyde 3-phosphate. D-Fructose 1,6-bisphosphate <=> Glycerone phosphate + D-Glyceraldehyde 3-phosphate (R01068, EC 4.1.2.13). Catalysed by fructose-bisphosphate aldolase, class II: FJQ89_15660.

Further reactions
L-Threonine => 2-Oxobutanoate. L-Threonine <=> 2-Oxobutanoate + Ammonia (R00996, EC 4.3.1.19). Catalysed by threonine dehydratase: ilvA (FJQ89_20700); L-serine/L-threonine ammonia-lyase: FJQ89_09340.
L-Methionine => S-Adenosyl-L-methionine. Orthophosphate + Diphosphate + S-Adenosyl-L-methionine <=> ATP + L-Methionine + H2O (R00177, EC 2.5.1.6). Catalysed by S-adenosylmethionine synthetase: FJQ89_19810.
S-Adenosyl-L-homocysteine => S-Ribosyl-L-homocysteine. S-Adenosyl-L-homocysteine + H2O <=> S-Ribosyl-L-homocysteine + Adenine (R00194, EC 3.2.2.9). Catalysed by adenosylhomocysteine nucleosidase: FJQ89_18620.
Prephenate => L-Arogenate. Oxaloacetate + L-Arogenate <=> L-Aspartate + Prephenate (R01731, EC 2.6.1.57). Catalysed by aromatic-amino-acid transaminase: FJQ89_10935.
L-Arogenate => L-Phenylalanine. L-Arogenate <=> L-Phenylalanine + H2O + CO2 (R00691, EC 4.2.1.51). Catalysed by chorismate mutase / prephenate dehydratase: pheA.
D-Ribose 5-phosphate => 5-Phospho-alpha-D-ribose 1-diphosphate. ATP + D-Ribose 5-phosphate <=> AMP + 5-Phospho-alpha-D-ribose 1-diphosphate (R01049, EC 2.7.6.1). Catalysed by ribose-phosphate pyrophosphokinase: FJQ89_20520.
3-Methyl-2-oxobutanoic acid => alpha-Isopropylmalate. alpha-Isopropylmalate + CoA <=> Acetyl-CoA + 3-Methyl-2-oxobutanoic acid + H2O (R01213, EC 2.3.3.13). Catalysed by 2-isopropylmalate synthase: leuA (FJQ89_01005), FJQ89_10605.
alpha-Isopropylmalate => (2R,3S)-3-Isopropylmalate. (2R,3S)-3-Isopropylmalate <=> alpha-Isopropylmalate (R10170, EC 4.2.1.33). Catalysed by 3-isopropylmalate/(R)-2-methylmalate dehydratase large subunit: leuC; 3-isopropylmalate/(R)-2-methylmalate dehydratase small subunit: leuD.
(2R,3S)-3-Isopropylmalate => 4-Methyl-2-oxopentanoate. (2R,3S)-3-Isopropylmalate + NAD+ <=> 4-Methyl-2-oxopentanoate + CO2 + NADH + H+ (R10052, EC 1.1.1.85). Catalysed by 3-isopropylmalate dehydrogenase: leuB.
L-Aspartate => L-Alanine. L-Aspartate <=> L-Alanine + CO2 (R00397, EC 4.1.1.12). Catalysed by aspartate 4-decarboxylase: FJQ89_00355.
L-Aspartate => L-Asparagine. ATP + L-Aspartate + L-Glutamine + H2O <=> AMP + Diphosphate + L-Asparagine + L-Glutamate (R00578, EC 6.3.5.4). Catalysed by asparagine synthase (glutamine-hydrolysing): FJQ89_04270, FJQ89_04960, asnB (FJQ89_25110).
L-Glutamate => L-Glutamine. ATP + L-Glutamate + Ammonia <=> ADP + Orthophosphate + L-Glutamine (R00253, EC 6.3.1.2). Catalysed by glutamine synthetase: FJQ89_15880.
L-Glutamine => L-Glutamate. 2 L-Glutamate + NADP+ <=> L-Glutamine + 2-Oxoglutarate + NADPH + H+ (R00114, EC 1.4.1.13). Catalysed by glutamate synthase (NADPH) large chain: FJQ89_17725; glutamate synthase (NADPH) small chain: FJQ89_17720.
Glycine <=> L-Serine. 5,10-Methylenetetrahydrofolate + Glycine + H2O <=> Tetrahydrofolate + L-Serine (R00945, EC 2.1.2.1). Catalysed by glycine hydroxymethyltransferase: FJQ89_25875.
L-Serine => Pyruvate. L-Serine <=> Pyruvate + Ammonia (R00220, EC 4.3.1.17, 4.3.1.19). Catalysed by L-serine dehydratase: FJQ89_03850; threonine dehydratase: ilvA; L-serine/L-threonine ammonia-lyase: FJQ89_09340.
2-Oxoglutarate <=> L-Glutamate. L-Alanine + 2-Oxoglutarate <=> Pyruvate + L-Glutamate (R00258, EC 2.6.1.2). Catalysed by alanine-synthesizing transaminase: FJQ89_11525.
(S)-1-Pyrroline-5-carboxylate => L-Proline. L-Proline + NAD+ <=> (S)-1-Pyrroline-5-carboxylate + NADH + H+ (R01248, EC 1.5.1.2). Catalysed by pyrroline-5-carboxylate reductase: FJQ89_22315.
O-Phospho-L-serine => L-Cysteine. O-Phospho-L-serine + Hydrogen sulfide <=> L-Cysteine + Orthophosphate (R07274, EC 2.5.1.47). Catalysed by cysteine synthase: cysK.
O-Acetyl-L-serine => S-Sulfo-L-cysteine. O-Acetyl-L-serine + Thiosulfate <=> S-Sulfo-L-cysteine + Acetate (R03132, EC 2.5.1.144). Catalysed by S-sulfo-L-cysteine synthase (O-acetyl-L-serine-dependent): cysM (FJQ89_24705).
L-Histidinol => L-Histidine. L-Histidinol + 2 NAD+ + H2O <=> L-Histidine + 2 NADH + 2 H+ (R01158, EC 1.1.1.23). Catalysed by histidinol dehydrogenase: hisD.
L-Leucine <=> 4-Methyl-2-oxopentanoate. L-Leucine + 2-Oxoglutarate <=> 4-Methyl-2-oxopentanoate + L-Glutamate (R01090, EC 2.6.1.42). Catalysed by branched-chain amino acid aminotransferase: FJQ89_01180.

This pathway is Biosynthesis of amino acids - Janthinobacterium tructae.
KEGG pathway jas01230
Class: Pathway map

This map presents a modular architecture of the biosynthesis pathways of twenty amino acids, which may be viewed as consisting of the core part and its extensions. The core part is the KEGG module for conversion of three-carbon compounds from glyceraldehyde-3P to pyruvate, together with the pathways around serine and glycine. This KEGG module is the most conserved one in the KEGG MODULE database and is found in almost all the completely sequenced genomes. The extensions are the pathways containing the reaction modules RM001, RM033, RM032, and RM002 for biosynthesis of branched-chain amino acids (left) and basic amino acids (bottom), and the pathways for biosynthesis of histidine and aromatic amino acids (top right). It is interesting to note that the so-called essential amino acids that cannot be synthesized in human and other organisms generally appear in these extensions. Furthermore, the bottom extension of basic amino acids appears to be most divergent containing multiple pathways for lysine biosynthesis and multiple gene sets for arginine biosynthesis.

Modules complete in this genome
Valine/isoleucine biosynthesis, pyruvate => valine / 2-oxobutanoate => isoleucine (M00019)
Serine biosynthesis, glycerate-3P => serine (M00020)
Cysteine biosynthesis, serine => cysteine (M00021)
Shikimate pathway, phosphoenolpyruvate + erythrose-4P => chorismate (M00022)
Tryptophan biosynthesis, chorismate => tryptophan (M00023)
Phenylalanine biosynthesis, chorismate => phenylpyruvate => phenylalanine (M00024)
Tyrosine biosynthesis, chorismate => HPP => tyrosine (M00025)
Histidine biosynthesis, PRPP => histidine (M00026)
Cysteine biosynthesis, homocysteine + serine => cysteine (M00338)
Citrate cycle, first carbon oxidation, oxaloacetate => 2-oxoglutarate (M00010)
Glycolysis, core module involving three-carbon compounds (M00002)
PRPP biosynthesis, ribose-5P => PRPP (M00005)
Pentose phosphate pathway, non-oxidative phase, fructose-6P => ribose-5P (M00007)
Proline biosynthesis, glutamate => proline (M00015)
Lysine biosynthesis, succinyl-DAP pathway, aspartate => lysine (M00016)
Threonine biosynthesis, aspartate => homoserine => threonine (M00018)
Isoleucine biosynthesis, threonine => 2-oxobutanoate => isoleucine (M00570)
Leucine biosynthesis, 2-oxoisovalerate => 2-oxoisocaproate (M00432)
Arginine biosynthesis, ornithine => arginine (M00844)
